I46 (AGStecher/OMM12-Resource): L-methionine biosynthesis I
Organism: [Clostridium] innocuum
19 reactions and 4 genes.

reaction | equation | compartment | EC | gene rule | PMID
rxn01304_c0: Succinyl-CoA:L-homoserine O-succinyltransferase | Succinyl-CoA + L-Homoserine => CoA + O-Succinyl-L-homoserine | cytosol | 2.3.1.46 | QQR26022_1 | -
rxn01816_c0: O-Succinyl-L-homoserine succinate-lyase (adding cysteine) | H+ + Succinate + Cystathionine <=> L-Cysteine + O-Succinyl-L-homoserine | cytosol | 2.5.1.48 | QQR25940_1 | -
rxn00566_c0: L-Cysteine hydrogen-sulfide-lyase (deaminating; pyruvate-forming) | H2O + L-Cysteine => H+ + Pyruvate + NH3 + H2S | cytosol | 4.4.1.13, 4.4.1.6, 4.4.1.8 | QQR25940_1 or QQR26021_1 or QQR27932_1 | -
rxn01735_c0: L-Cystine L-Cysteine-lyase (deaminating) | H2O + L-Cystine <=> Pyruvate + NH3 + Thiocysteine | cytosol | 4.4.1.13, 4.4.1.6, 4.4.1.8 | QQR25940_1 or QQR26021_1 or QQR27932_1 | -
rxn05957_c0: O4-succinyl-L-homoserine:hydrogen sulfide S-(3-amino-3-carboxypropyl)transferase | H2S + O-Succinyl-L-homoserine <=> Succinate + Homocysteine | cytosol | 2.5.1.48 | QQR25940_1 | -
rxn03383_c0: O4-succinyl-L-homoserine:L-selenocysteine Se-(3-amino-3-carboxypropyl)transferase | Selenocysteine + O-Succinylhomoserine <=> H+ + Succinate + Selenocystathionine | cytosol | 2.5.1.48 | QQR25940_1 | -
rxn15395_c0: O-Succinyl-L-homoserine succinate-lyase (adding cysteine) | L-Cysteine + O-Succinyl-L-homoserine <=> H+ + Succinate + (2R)-2-azaniumyl-4-{[(2R)-2-azaniumyl-2-carboxylatoethyl]sulfanyl}butanoate | cytosol | 2.5.1.48 | QQR25940_1 | -
rxn15166_c0: L-cystathionine L-homocysteine-lyase (deaminating; pyruvate-forming) | H2O + (2R)-2-azaniumyl-4-{[(2R)-2-azaniumyl-2-carboxylatoethyl]sulfanyl}butanoate => Pyruvate + NH3 + Homocysteine | cytosol | 4.4.1.13, 4.4.1.6, 4.4.1.8 | QQR25940_1 or QQR26021_1 or QQR27932_1 | -
rxn03052_c0: 5-Methyltetrahydropteroyltri-L-glutamate:L-homocysteine S-methyltransferase | Homocysteine + 5-Methyltetrahydropteroyltri-L-glutamate => L-Methionine + Tetrahydropteroyltri-L-glutamate | cytosol | 2.1.1.14 | - | -
rxn16206_c0: 5-methyltetrahydropteroyltri-L-glutamate:L-selenohomocysteine Se-methyltransferase | 5-Methyltetrahydropteroyltri-L-glutamate + Selenohomocysteine <=> Tetrahydropteroyltri-L-glutamate + Selenomethionine | cytosol | 2.1.1.14 | - | -
rxn03379_c0: Selenocystathionine L-homocysteine-lyase (deaminating) | H2O + Selenocystathionine => Pyruvate + NH3 + Selenohomocysteine | cytosol | 4.4.1.13, 4.4.1.6, 4.4.1.8 | QQR25940_1 or QQR26021_1 or QQR27932_1 | -
rxn03382_c0: O-Acetylhomoserine succinate-lyase (adding cysteine) | Selenocysteine + O-Acetylhomoserine <=> H+ + Acetate + Selenocystathionine | cytosol | 2.5.1.48 | QQR25940_1 | -
rxn02302_c0: O-Acetyl-L-homoserine succinate-lyase (adding cysteine) | O-Acetyl-L-homoserine + L-Cysteine <=> H+ + Acetate + Cystathionine | cytosol | 2.5.1.48 | QQR25940_1 | -
rxn00950_c0: Cystathionine L-homocysteine-lyase (deaminating) | H2O + Cystathionine => Pyruvate + NH3 + Homocysteine | cytosol | 4.4.1.13, 4.4.1.6, 4.4.1.8 | QQR25940_1 or QQR26021_1 or QQR27932_1 | -
rxn06820_c0: O-phosphorylhomoserine:selenocysteine Se-(3-amino-3-carboxypropyl)transferase | Selenocysteine + O-Phosphorylhomoserine <=> Phosphate + H+ + Selenocystathionine | cytosol | 2.5.1.48 | QQR25940_1 | -
rxn09948_c0: O-succinylhomoserine lyase (methanethiol) | MTTL + O-Succinyl-L-homoserine => H+ + L-Methionine + Succinate | cytosol | 2.5.1.48 | QQR25940_1 | -
rxn06282_c0: S-Alkyl-L-cysteine alkylthiol-lyase (deaminating) | H2O + H+ + S-Alkyl-L-cysteine => Pyruvate + NH3 + Alkyl thiol | cytosol | 4.4.1.13, 4.4.1.6, 4.4.1.8 | QQR25940_1 or QQR26021_1 or QQR27932_1 | -
rxn06404_c0: RS-CH2-CH(NH3+)COO- thiol-lyase (deaminating) | H2O + H+ + S-Aryl-L-cysteine => Pyruvate + NH3 + RSH | cytosol | 4.4.1.13, 4.4.1.6, 4.4.1.8 | QQR25940_1 or QQR26021_1 or QQR27932_1 | -
rxn15500_c0: O-phosphorylhomoserine:selenocysteine Se-(3-amino-3-carboxypropyl)transferase | O-Phospho-L-homoserine + Selenocysteine => Phosphate + Selenocystathionine | cytosol | 2.5.1.48 | QQR25940_1 | -

Genes: QQR25940_1, QQR26021_1, QQR27932_1, QQR26022_1